Terpenoid backbone biosynthesis in an organism or community that the file does not name
Subsystem of matlab_r5 (LabFisUFV/lista-GEM), a genome-scale metabolic model of an organism or community that the file does not name. It holds 35 reactions and 16 genes.
The model file names no subsystems; reactions are grouped by the subsystem or pathway that their identifiers have in BiGG, VMH, KEGG or MetaCyc, so a group may be only a fragment of its pathway.

- 2 acetyl-CoA => acetoacetyl-CoA + CoA in the cytoplasm. acetyl-CoA C-acetyltransferase (EC 2.3.1.9), encoded by ODQ70042.1 or ODQ73140.1 or ODQ74452.1 or ODQ76795.1. Included by getModelFromHomology
- acetoacetyl-CoA + acetyl-CoA + H2O => 3-hydroxy-3-methylglutaryl-CoA + CoA + H+ in the cytoplasm. hydroxymethylglutaryl CoA synthase (EC 2.3.3.10), encoded by ODQ73086.1. Included by getModelFromHomology
- 3-hydroxy-3-methylglutaryl-CoA + 2 H+ + 2 NADPH => (R)-mevalonate + CoA + 2 NADP(+) in the cytoplasm. hydroxymethylglutaryl CoA reductase (EC 1.1.1.34), encoded by ODQ70929.1. Included by getModelFromHomology
- (R)-mevalonate + ATP => (R)-5-phosphomevalonic acid + ADP + H+ in the cytoplasm. mevalonate kinase (atp) (EC 2.7.1.36), encoded by ODQ69215.1 or ODQ70612.1 or ODQ72613.1. Included by getModelFromHomology
- (R)-5-phosphomevalonic acid + ATP => (R)-5-diphosphomevalonic acid + ADP in the cytoplasm. phosphomevalonate kinase (EC 2.7.4.2), encoded by ODQ75405.1. Included by getModelFromHomology
- (R)-5-diphosphomevalonic acid + ATP => ADP + CO2 + isopentenyl diphosphate + phosphate in the cytoplasm. mevalonate pyrophoshate decarboxylase (EC 4.1.1.33), encoded by ODQ74834.1. Included by getModelFromHomology
- isopentenyl diphosphate + prenyl diphosphate(3-) => diphosphate + geranyl diphosphate in the cytoplasm. dimethylallyltranstransferase (EC 2.5.1.1, 2.5.1.10), encoded by ODQ75043.1. Included by getModelFromHomology
- geranyl diphosphate + isopentenyl diphosphate => farnesyl diphosphate + diphosphate in the cytoplasm. geranyltranstransferase (EC 2.5.1.1, 2.5.1.10), encoded by ODQ75043.1. Included by getModelFromHomology
- farnesyl diphosphate + isopentenyl diphosphate => geranylgeranyl diphosphate + diphosphate in the cytoplasm. farnesyltranstransferase (EC 2.5.1.-, 2.5.1.1, 2.5.1.10, 2.5.1.29), encoded by ODQ75122.1. Included by getModelFromHomology
- isopentenyl diphosphate <=> prenyl diphosphate(3-) in the cytoplasm. isopentenyl-diphosphate D-isomerase (EC 5.3.3.2), encoded by ODQ71283.1. Included by getModelFromHomology
- (R)-mevalonate + CTP => (R)-5-phosphomevalonic acid + CDP + H+ in the cytoplasm. mevalonate kinase (ctp) (EC 2.7.1.36), encoded by ODQ69215.1 or ODQ70612.1 or ODQ72613.1. Included by getModelFromHomology
- (R)-mevalonate + GTP => (R)-5-phosphomevalonic acid + GDP + H+ in the cytoplasm. mevalonate kinase (gtp) (EC 2.7.1.36), encoded by ODQ69215.1 or ODQ70612.1 or ODQ72613.1. Included by getModelFromHomology
- (R)-mevalonate + UTP => (R)-5-phosphomevalonic acid + H+ + UDP in the cytoplasm. mevalonate kinase (UTP) (EC 2.7.1.36), encoded by ODQ69215.1 or ODQ70612.1 or ODQ72613.1. Included by getModelFromHomology
- 2 acetyl-CoA => acetoacetyl-CoA + CoA in the mitochondrion. acetyl-CoA C-acetyltransferase (EC 2.3.1.9), encoded by ODQ70042.1 or ODQ73140.1 or ODQ74452.1 or ODQ76795.1. Included by getModelFromHomology
- acetoacetyl-CoA + acetyl-CoA + H2O => 3-hydroxy-3-methylglutaryl-CoA + CoA + H+ in the mitochondrion. hydroxymethylglutaryl CoA synthase (EC 2.3.3.10), encoded by ODQ73086.1. Included by getModelFromHomology
- farnesyl diphosphate + isopentenyl diphosphate => diphosphate + geranylgeranyl diphosphate in the lipid particle. cis-prenyltransferase step 01 (EC 2.5.1.87), encoded by ODQ71134.1. Included by getModelFromHomology
- geranylgeranyl diphosphate + isopentenyl diphosphate => diphosphate + pentaprenyl diphosphate in the lipid particle. cis-prenyltransferase step 02 (EC 2.5.1.87), encoded by ODQ71134.1. Included by getModelFromHomology
- isopentenyl diphosphate + pentaprenyl diphosphate => diphosphate + hexaprenyl diphosphate in the lipid particle. cis-prenyltransferase step 03 (EC 2.5.1.87), encoded by ODQ71134.1. Included by getModelFromHomology
- hexaprenyl diphosphate + isopentenyl diphosphate => diphosphate + heptaprenyl diphosphate in the lipid particle. cis-prenyltransferase step 04 (EC 2.5.1.87), encoded by ODQ71134.1. Included by getModelFromHomology
- heptaprenyl diphosphate + isopentenyl diphosphate => diphosphate + octaprenyl diphosphate in the lipid particle. cis-prenyltransferase step 05 (EC 2.5.1.87), encoded by ODQ71134.1. Included by getModelFromHomology
- isopentenyl diphosphate + octaprenyl diphosphate => diphosphate + nonaprenyl diphosphate in the lipid particle. cis-prenyltransferase step 06 (EC 2.5.1.87), encoded by ODQ71134.1. Included by getModelFromHomology
- isopentenyl diphosphate + nonaprenyl diphosphate => decaprenyl diphosphate + diphosphate in the lipid particle. cis-prenyltransferase step 07 (EC 2.5.1.87), encoded by ODQ71134.1. Included by getModelFromHomology
- decaprenyl diphosphate + isopentenyl diphosphate => diphosphate + undecaprenyl diphosphate in the lipid particle. cis-prenyltransferase step 08 (EC 2.5.1.87), encoded by ODQ71134.1. Included by getModelFromHomology
- isopentenyl diphosphate + undecaprenyl diphosphate => diphosphate + dodecaprenyl diphosphate in the lipid particle. cis-prenyltransferase step 09 (EC 2.5.1.87), encoded by ODQ71134.1. Included by getModelFromHomology
- dodecaprenyl diphosphate + isopentenyl diphosphate => diphosphate + tridecaprenyl diphosphate in the lipid particle. cis-prenyltransferase step 10 (EC 2.5.1.87), encoded by ODQ71134.1. Included by getModelFromHomology
- isopentenyl diphosphate + tridecaprenyl diphosphate => diphosphate + tetradecaprenyl diphosphate in the lipid particle. cis-prenyltransferase step 11 (EC 2.5.1.87), encoded by ODQ71134.1. Included by getModelFromHomology
- isopentenyl diphosphate + tetradecaprenyl diphosphate => diphosphate + pentadecaprenyl diphosphate in the lipid particle. cis-prenyltransferase step 12 (EC 2.5.1.87), encoded by ODQ71134.1. Included by getModelFromHomology
- isopentenyl diphosphate + pentadecaprenyl diphosphate => diphosphate + hexadecaprenyl diphosphate in the lipid particle. cis-prenyltransferase step 13 (EC 2.5.1.87), encoded by ODQ71134.1. Included by getModelFromHomology
- hexadecaprenyl diphosphate + isopentenyl diphosphate <=> diphosphate + heptadecaprenyl diphosphate in the lipid particle. cis-prenyltransferase step 14 (EC 2.5.1.87), encoded by ODQ71134.1. Included by getModelFromHomology
- heptadecaprenyl diphosphate + isopentenyl diphosphate <=> diphosphate + octadecaprenyl diphosphate in the lipid particle. cis-prenyltransferase step 15 (EC 2.5.1.87), encoded by ODQ71134.1. Included by getModelFromHomology
- isopentenyl diphosphate + octadecaprenyl diphosphate => diphosphate + nonadecaprenyl diphosphate in the lipid particle. cis-prenyltransferase step 16 (EC 2.5.1.87), encoded by ODQ71134.1. Included by getModelFromHomology
- isopentenyl diphosphate + nonadecaprenyl diphosphate => diphosphate + icosaprenyl diphosphate in the lipid particle. cis-prenyltransferase step 17 (EC 2.5.1.87), encoded by ODQ71134.1. Included by getModelFromHomology
- icosaprenyl diphosphate + isopentenyl diphosphate => diphosphate + henicosaprenyl diphosphate in the lipid particle. cis-prenyltransferase step 18 (EC 2.5.1.87), encoded by ODQ71134.1. Included by getModelFromHomology
- henicosaprenyl diphosphate + isopentenyl diphosphate => diphosphate + docosaprenyl diphosphate in the lipid particle. cis-prenyltransferase step 19 (EC 2.5.1.87), encoded by ODQ71134.1. Included by getModelFromHomology
- isopentenyl diphosphate + pentaprenyl diphosphate => diphosphate + hexaprenyl diphosphate in the mitochondrion. trans-pentaprenyltranstransferase (EC 2.5.1.-), encoded by ODQ72491.1. Included by getModelFromHomology

Genes: ODQ70042.1, ODQ73140.1, ODQ74452.1, ODQ76795.1, ODQ71134.1, ODQ75043.1, ODQ75122.1, ODQ70929.1, ODQ73086.1, ODQ71283.1, ODQ69215.1, ODQ70612.1, ODQ72613.1, ODQ74834.1, ODQ75405.1, ODQ72491.1